Glycerophospholipid metabolism in Nitrosomonas eutropha
Subsystem of 916.0 (lanl/friendlyNets), a genome-scale metabolic model of Nitrosomonas eutropha. It holds 5 reactions and 3 genes.
The model file names no subsystems; reactions are grouped by the subsystem or pathway that their identifiers have in BiGG, VMH, KEGG or MetaCyc, so a group may be only a fragment of its pathway.

1. sn-Glycero-3-phosphocholine glycerophosphohydrolase, EC 3.1.4.2, 3.1.4.46
   Glycerophosphocholine + H2O => Choline + H+ + Glycerol-3-phosphate  (cytosol)
   Genes: SFU52441.1

2. sn-Glycerol-3-phosphate:NADP+ 2-oxidoreductase, EC 1.1.1.94
   NADP + Glycerol-3-phosphate <=> NADPH + H+ + Glycerone-phosphate  (cytosol)
   Genes: SFU80313.1

3. sn-Glycerol-3-phosphate:NAD+ 2-oxidoreductase, EC 1.1.1.8, 1.1.1.94
   NAD + Glycerol-3-phosphate <=> NADH + H+ + Glycerone-phosphate  (cytosol)
   Genes: SFU80313.1

4. sn-Glycerol-3-phosphate:(acceptor) 2-oxidoreductase, EC 1.1.5.3, 1.1.99.5
   FAD + H+ + Glycerol-3-phosphate <=> Glycerone-phosphate + FADH2  (cytosol)
   Genes: SFU52496.1

5. sn-Glycero-3-phosphoethanolamine glycerophosphohydrolase, EC 3.1.4.2, 3.1.4.46
   Glycerophosphoethanolamine + H2O => Aminoethanol + H+ + Glycerol-3-phosphate  (cytosol)
   Genes: SFU52441.1

Genes: SFU80313.1, SFU52441.1, SFU52496.1